One subsystem of Yakk_modified_4 (Clem-Jos/pairwise_tool_comp), a genome-scale metabolic model of an organism or community that the file does not name: 8 reactions and 9 genes.
The model file names no subsystems; reactions are grouped by the subsystem or pathway that their identifiers have in BiGG, VMH, KEGG or MetaCyc, so a group may be only a fragment of its pathway.

1. (S)-Dihydroorotate amidohydrolase
   DI H OROTATE c + WATER_c <-> CARBAMYUL L ASPARTATE c + HYDROGEN MOLECULE c  (cytoplasm)
   Genes: COBRAProtein115 or COBRAProtein114

2. Orotidine-5'-phosphate carboxy-lyase
   OROTIDINE 5 PHOSPHATE c + HYDROGEN MOLECULE c -> UMP_c + CO 2 c  (cytoplasm)
   Genes: COBRAProtein426

3. ATP:nucleoside-phosphate phosphotransferase
   UMP_c + ATP_c <-> UDP_c + ADP_c  (cytoplasm)
   Genes: COBRAProtein243

4. ATP:nucleoside-diphosphate phosphatransferase
   UDP_c + ATP_c <-> UTP_c + ADP_c  (cytoplasm)
   Genes: COBRAProtein245

5. UTP:ammonia ligase(ADP-forming)
   UTP_c + GLN_c + ATP_c + WATER_c -> CTP_c + 2 HYDROGEN MOLECULE c + GLT_c + ADP_c + Pi_c  (cytoplasm)
   Genes: COBRAProtein351

6. ATP:D-ribose-5-phosphate pyrophosphotransferase
   RIBOSE 5P c + ATP_c -> PRPP_c + HYDROGEN MOLECULE c + AMP_c  (cytoplasm)
   Genes: COBRAProtein213

7. Orotidine-5'-phosphate:pyrophosphate phosphoribosyltransferase
   OROTATE_c + PRPP_c -> OROTIDINE 5 PHOSPHATE c + PPI_c  (cytoplasm)
   Genes: COBRAProtein311

8. Carbamoyl-phosphate:L-aspartate carbamoyltransferase
   CARBAMOYL P c + L ASPARTATE c -> CARBAMYUL L ASPARTATE c + HYDROGEN MOLECULE c + Pi_c  (cytoplasm)
   Genes: COBRAProtein273

Subsystem: superpathway of histidine, purine, and pyrimidine biosynthesis